One subsystem of Subdoligranulum_variabile (ChildrenGutMicrobialGEMs), a genome-scale metabolic model of Subdoligranulum variabile: 5 reactions.

reaction | equation | compartment | EC | gene rule | PMID
(2S,3S)-3-hydroxy-2-methylbutanoyl-CoA:NAD+ oxidoreductase | NAD + 2-methyl-3-hydroxy-butyryl-CoA <-> H+ + NADH + 2-Methylacetoacetyl-CoA | cytosol | 1.1.1.178 | - | -
Propanoyl-CoA:acetyl-CoA C-acyltransferase | Acetyl-CoA + Propionyl-CoA <-> CoA + 2-Methylacetoacetyl-CoA | cytosol | 2.3.1.16 | - | -
L-Leucine:2-oxoglutarate aminotransferase | 2-Oxoglutarate + L-Leucine <-> L-Glutamate + 4MOP | cytosol | 2.6.1.42 | - | -
L-Isoleucine:2-oxoglutarate aminotransferase | 2-Oxoglutarate + L-Isoleucine <-> L-Glutamate + 3MOP | cytosol | 2.6.1.42 | - | -
L-Valine:2-oxoglutarate aminotransferase | L-Valine + 2-Oxoglutarate <-> 3-Methyl-2-oxobutanoate + L-Glutamate | cytosol | 2.6.1.42 | - | -

Subsystem: Valine, leucine and isoleucine degradation